Glycine and Serine Metabolism in Escherichia coli str. K-12 substr. MG1655
Subsystem of iJO1366 (benit005/ADI_pathway), a genome-scale metabolic model of Escherichia coli str. K-12 substr. MG1655. It holds 14 reactions and 15 genes.
The model file names no subsystems; reactions are grouped by the subsystem or pathway that their identifiers have in BiGG, VMH, KEGG or MetaCyc, so a group may be only a fragment of its pathway.

reaction | equation | compartment | EC | gene rule | PMID
D-serine dehydrogenase | NADP+ + D-Serine <-> 2-Aminomalonate semialdehyde + H+ + NADPH | cytosol | - | ydfG | -
L-serine dehydrogenase | NADP+ + L-Serine <-> 2-Aminomalonate semialdehyde + H+ + NADPH | cytosol | 1.1.1.276 | ydfG | -
Glycerate kinase | ATP + (R)-Glycerate -> D-Glycerate 2-phosphate + ADP + H+ | cytosol | 2.7.1.31, 2.7.1.165 | garK | -
N-methyltryptophan oxidase | N-Methyltryptophan + H2O + O2 -> Formaldehyde + Hydrogen peroxide + L-Tryptophan | cytosol | 1.5.3.2 | solA | -
Phosphoglycerate dehydrogenase | 3-Phospho-D-glycerate + NAD+ -> 3-Phosphohydroxypyruvate + H+ + NADH | cytosol | 1.1.1.95 | serA | -
Phosphoserine transaminase | 3-Phosphohydroxypyruvate + L-Glutamate -> 2-Oxoglutarate + O-Phospho-L-serine | cytosol | 2.6.1.52 | serC | -
Phosphoserine phosphatase (L-serine) | H2O + O-Phospho-L-serine -> Phosphate + L-Serine | cytosol | 3.1.3.3 | serB | -
Glycine hydroxymethyltransferase, reversible | L-Serine + 5,6,7,8-Tetrahydrofolate <-> Glycine + H2O + 5,10-Methylenetetrahydrofolate | cytosol | 2.1.2.1 | glyA | -
Glycine C-acetyltransferase | Acetyl-CoA + Glycine <-> L-2-Amino-3-oxobutanoate + CoA | cytosol | 2.3.1.29, 2.3.1.37 | kbl | -
L-serine deaminase | L-Serine -> Ammonium + Pyruvate | cytosol | 4.3.1.15, 4.3.1.19, 4.3.1.17 | tdcG or sdaA or sdaB or tnaA | -
Sarcosine oxidase | H2O + O2 + Sarcosine -> Formaldehyde + Glycine + Hydrogen peroxide | cytosol | 1.5.3.1 | solA | -
Phospho-L-serine phosphatase (periplasmic) | H2O + O-Phospho-L-serine -> Phosphate + L-Serine | periplasm | 3.1.3.3 | aphA | -
D-serine deaminase | D-Serine -> Ammonium + Pyruvate | cytosol | 4.3.1.18 | dsdA | -
L-threonine dehydrogenase | NAD+ + L-Threonine -> L-2-Amino-3-oxobutanoate + H+ + NADH | cytosol | 1.1.1.103 | tdh | -